Starch and sucrose metabolism in an organism or community that the file does not name
Subsystem of P3_B3 (Mvgnu/glyclact), a genome-scale metabolic model of an organism or community that the file does not name. It holds 10 reactions and 10 genes.
The model file names no subsystems; reactions are grouped by the subsystem or pathway that their identifiers have in BiGG, VMH, KEGG or MetaCyc, so a group may be only a fragment of its pathway.

1. 6PHBG_2
   Cellobiose 6 phosphate C12H21O14P + H2O -> D-Glucose 6-phosphate + D-Glucose + 2 H+  (cytosol)
   Genes: KONNABIK_01615 or KONNABIK_03997

2. Beta-fructofuranosidase (FFSD1r)
   H2O + Alpha,alpha'-Trehalose 6-phosphate <-> D-Fructose + D-Glucose 6-phosphate  (cytosol)
   Genes: KONNABIK_02658

3. Maltose 6  phosphate glucosidase (MAL6PG), EC 3.2.1.122
   H2O + Maltose 6'-phosphate <-> D-Glucose 6-phosphate + D-Glucose  (cytosol)
   Genes: KONNABIK_03262

4. Beta-glucosidase (BGLA), EC 3.2.1.21, 3.2.1.74
   Cellobiose + H2O <-> 2 D-Glucose  (cytosol)
   Genes: KONNABIK_02096 or KONNABIK_02681

5. RXN-12960 (MAK)
   ATP + Maltose <-> ADP + H+ + Alpha-maltose 1-phosphate  (cytosol)
   Genes: KONNABIK_00664

6. Maltosyltransferase  4 units specific (MALTT)
   2 Alpha-maltose 1-phosphate -> Glycogen 4 units linear glucan + 2 Phosphate  (cytosol)

7. Glycogen phosphorylase  4 units (GLCP3)
   Glycogen 4 units linear glucan + 4 Phosphate -> 4 D-Glucose 1-phosphate  (cytosol)

8. Alpha glucosidase (MALT), EC 3.2.1.20
   H2O + Maltose -> 2 D-Glucose  (cytosol)
   Genes: KONNABIK_02182

9. Maltose phosphorylase (MPL), EC 2.4.1.8
   Maltose + Phosphate -> Beta D Glucose 1 phosphate + D-Glucose  (cytosol)
   Genes: KONNABIK_00671

10. MNXR86162 (PEPA)
   Maltose + Phosphate -> H2O + Maltose 6'-phosphate  (cytosol)
   Genes: KONNABIK_02002